sma_target_model_sco (kaist-sbml/gem): Folate Metabolism
Organism: an organism or community that the file does not name
8 reactions and 35 genes.

1. Glycolaldehyde dehydrogenase (GCALDD), EC 1.2.1.21
   H2O + Glycolaldehyde + NAD+ => 2 H+ + Glycolate + NADH  (cytoplasm)
   Genes: SAP1_RS17825 or SAP1_RS33980 or SAP1_RS06455 or SAP1_RS13545 or SAP1_RS13635 or SAP1_RS27635 or SAP1_RS35785 or SAP1_RS30250 or SAP1_RS04430 or SAP1_RS24095 or SAP1_RS17380 or SAP1_RS08625 or SAP1_RS19705 or SAP1_RS36740 or SAP1_RS13490 or SAP1_RS34645 or SAP1_RS36865 or SAP1_RS25945 or SAP1_RS36965

2. Aminomethyltransferase (FOMETRi), EC 2.1.2.10
   5-Formyltetrahydrofolate + H+ => 5,10-Methenyltetrahydrofolate + H2O  (cytoplasm)
   Genes: SAP1_RS19040

3. methenyltetrahydrofolate cyclohydrolase (MTHFC), EC 1.5.1.15, 3.5.4.9
   5,10-Methenyltetrahydrofolate + H2O <=> H+ + 10-Formyltetrahydrofolate  (cytoplasm)
   Genes: SAP1_RS17865 or SAP1_RS03225

4. formyltetrahydrofolate deformylase (FTHFD), EC 3.5.1.10
   10-Formyltetrahydrofolate + H2O => Formate + 5,6,7,8-Tetrahydrofolate + H+  (cytoplasm)
   Genes: SAP1_RS19950

5. Glycine Cleavage System (GLYCL), EC 1.4.4.2, 1.8.1.4, 2.1.2.10
   Glycine + 5,6,7,8-Tetrahydrofolate + NAD+ => NADH + CO2 + 5,10-Methylenetetrahydrofolate + Ammonium  (cytoplasm)
   Genes: (SAP1_RS03860 and SAP1_RS37835 and SAP1_RS35995 and SAP1_RS14490 and SAP1_RS14485) or SAP1_RS17345 or SAP1_RS31110 or SAP1_RS03860 or SAP1_RS11350

6. methylenetetrahydrofolate dehydrogenase (NADP) (MTHFD), EC 1.5.1.5
   5,10-Methylenetetrahydrofolate + NADP+ <=> 5,10-Methenyltetrahydrofolate + NADPH  (cytoplasm)
   Genes: SAP1_RS17865 or SAP1_RS03225

7. Tetrahydrofolate aminomethyltransferase (THFAT), EC 2.1.2.10
   5,10-Methenyltetrahydrofolate + H2O => 5-Formyltetrahydrofolate + H+  (cytoplasm)
   Genes: SAP1_RS14495 or SAP1_RS17750 or SAP1_RS15155 or SAP1_RS14495 or SAP1_RS17750 or SAP1_RS15155

8. 5,10-methylenetetrahydrofolate reductase (NADH) (MTHFR2), EC 1.5.1.20
   5,10-Methylenetetrahydrofolate + NADH + 2 H+ => 5-Methyltetrahydrofolate + NAD+  (cytoplasm)
   Genes: SAP1_RS31490

Genes: SAP1_RS19040, SAP1_RS19950, SAP1_RS17825, SAP1_RS33980, SAP1_RS06455, SAP1_RS13545, SAP1_RS13635, SAP1_RS27635, SAP1_RS35785, SAP1_RS30250, SAP1_RS04430, SAP1_RS24095, SAP1_RS17380, SAP1_RS08625, SAP1_RS19705, SAP1_RS36740, SAP1_RS13490, SAP1_RS34645, SAP1_RS36865, SAP1_RS25945, SAP1_RS36965, SAP1_RS03860, SAP1_RS37835, SAP1_RS35995, SAP1_RS14490, SAP1_RS14485, SAP1_RS17345, SAP1_RS31110, SAP1_RS11350, SAP1_RS17865, SAP1_RS03225, SAP1_RS31490, SAP1_RS14495, SAP1_RS17750, SAP1_RS15155